One subsystem of model (kaist-sbml/gem), a genome-scale metabolic model of Streptomyces coelicolor A3(2): 23 reactions and 19 genes.

1. 2-Methyl-butanoyl-CoA-ACP transacylase
   acyl carrier protein + 2-Methylbutanoyl-CoA ⇌ Coenzyme A + Ante-isovaleryl-ACP (ante-iso-C5:0ACP)  (cytoplasm)
   Genes: (SCO1271 or SCO2388 or SCO6564) and (SCO2389 or SCO0549 or SCO1267 or SCO1272)

2. acetyl-CoA acyltransferase (hexadecanoyl-CoA) (r)
   3-Oxooctadecanoyl-CoA + Coenzyme A ⇌ Acetyl-CoA + Palmitoyl-CoA (n-C16:0CoA)  (cytoplasm)
   Genes: SCO6788 or SCO1324 or SCO4502 or SCO6027

3. acetyl-CoA C-acetyltransferase, EC 2.3.1.9
   2 Acetyl-CoA ⇌ Coenzyme A + Acetoacetyl-CoA  (cytoplasm)
   Genes: SCO5399 or SCO6788 or SCO1324 or SCO4502 or SCO6027

4. 3-hydroxyacyl-CoA dehydrogenase (acetoacetyl-CoA), EC 1.1.1.35
   Acetoacetyl-CoA + Nicotinamide adenine dinucleotide - reduced + H+ ⇌ (S)-3-Hydroxybutanoyl-CoA + Nicotinamide adenine dinucleotide  (cytoplasm)
   Genes: SCO6732

5. beta-ketoacyl-ACP synthase (2), EC 2.3.1.180
   Malonyl-[acyl-carrier protein] + H+ + Acetyl-CoA → Acetoacetyl-ACP + Coenzyme A + CO2  (cytoplasm)
   Genes: (SCO1271 or SCO2388 or SCO6564) and (SCO2389 or SCO0549 or SCO1267 or SCO1272)

6. acyl-CoA dehydrogenase (hexadecanoyl-CoA), EC 1.3.3.6, 1.3.8.7, 1.3.8.8
   Flavin adenine dinucleotide oxidized + Palmitoyl-CoA (n-C16:0CoA) ⇌ Flavin adenine dinucleotide reduced + trans-Hexadec-2-enoyl-CoA  (cytoplasm)
   Genes: SCO1690 or SCO2774 or SCO6787

7. 3-cis-2-trans-enoyl-CoA isomerase, EC 5.3.3.8
   Hexadecenoyl-CoA (n-C16:1CoA) ⇌ trans-Hexadec-2-enoyl-CoA  (cytoplasm)
   Genes: SCO6732

8. acyl-CoA dehydrogenase (butanoyl-CoA), EC 1.3.3.6, 1.3.8.1, 1.3.8.7
   Flavin adenine dinucleotide oxidized + Butanoyl-CoA ⇌ Crotonoyl-CoA + Flavin adenine dinucleotide reduced  (cytoplasm)
   Genes: SCO1690 or SCO2774 or SCO6787 or SCO2779

9. acyl-CoA dehydrogenase (hexanoyl-CoA), EC 1.3.99.3
   Flavin adenine dinucleotide oxidized + Hexanoyl-CoA (n-C6:0CoA) ⇌ Flavin adenine dinucleotide reduced + trans-Hex-2-enoyl-CoA  (cytoplasm)
   Genes: SCO1690 or SCO2774 or SCO6787 or SCO2779

10. acyl-CoA dehydrogenase (octanoyl-CoA), EC 1.3.3.6, 1.3.8.7, 1.3.8.8
   Flavin adenine dinucleotide oxidized + Octanoyl-CoA (n-C8:0CoA) ⇌ Flavin adenine dinucleotide reduced + trans-Oct-2-enoyl-CoA  (cytoplasm)
   Genes: SCO1690 or SCO2774 or SCO6787

11. acyl-CoA dehydrogenase (decanoyl-CoA), EC 1.3.99.3
   Flavin adenine dinucleotide oxidized + Decanoyl-CoA (n-C10:0CoA) ⇌ Flavin adenine dinucleotide reduced + trans-Dec-2-enoyl-CoA  (cytoplasm)
   Genes: SCO1690 or SCO2774 or SCO6787

12. acyl-CoA dehydrogenase (dodecanoyl-CoA), EC 1.3.3.6, 1.3.8.7, 1.3.8.8
   Flavin adenine dinucleotide oxidized + Dodecanoyl-CoA (n-C12:0CoA) ⇌ Flavin adenine dinucleotide reduced + trans-Dodec-2-enoyl-CoA  (cytoplasm)
   Genes: SCO1690 or SCO2774 or SCO6787

13. acyl-CoA dehydrogenase (tetradecanoyl-CoA), EC 1.3.3.6, 1.3.8.7, 1.3.8.8
   Tetradecanoyl-CoA (n-C14:0CoA) + Flavin adenine dinucleotide oxidized ⇌ Flavin adenine dinucleotide reduced + trans-Tetradec-2-enoyl-CoA  (cytoplasm)
   Genes: SCO1690 or SCO2774 or SCO6787

14. 3-cis-2-trans-enoyl-CoA isomerase, EC 5.3.3.8
   Tetradecenoyl-CoA (n-C14:1CoA) ⇌ trans-Tetradec-2-enoyl-CoA  (cytoplasm)
   Genes: SCO6732

15. acyl-CoA dehydrogenase (octadecanoyl-CoA)
   Flavin adenine dinucleotide oxidized + Stearoyl-CoA (n-C18:0CoA) ⇌ Flavin adenine dinucleotide reduced + trans-Octadec-2-enoyl-CoA  (cytoplasm)
   Genes: SCO1690 or SCO2774 or SCO6787

16. 3-cis-2-trans-enoyl-CoA isomerase, EC 5.3.3.8
   Octadecenoyl-CoA (n-C18:1CoA) ⇌ trans-Octadec-2-enoyl-CoA  (cytoplasm)
   Genes: SCO6732

17. Butyryl-CoA-ACP transacylase
   acyl carrier protein + Butanoyl-CoA ⇌ Coenzyme A + Butyryl-ACP (n-C4:0ACP)  (cytoplasm)
   Genes: (SCO1271 or SCO2388 or SCO6564) and (SCO2389 or SCO0549 or SCO1267 or SCO1272)

18. 3-hydroxyacyl-CoA dehydrogenase (3-oxooctadecanoyl-CoA), EC 1.1.1.35
   H+ + Nicotinamide adenine dinucleotide - reduced + 3-Oxooctadecanoyl-CoA ⇌ Nicotinamide adenine dinucleotide + (S)-3-Hydroxyoctadecanoyl-CoA  (cytoplasm)
   Genes: SCO6732

19. Isobutiryl-CoA-ACP transacylase
   acyl carrier protein + Isobutyryl-CoA ⇌ Isobutyryl-ACP (iso-C4:0ACP) + Coenzyme A  (cytoplasm)
   Genes: (SCO1271 or SCO2388 or SCO6564) and (SCO2389 or SCO0549 or SCO1267 or SCO1272)

20. Isovaleryl-CoA-ACP transacylase
   Isovaleryl-CoA + acyl carrier protein ⇌ Isovaleryl-ACP (iso-C5:0ACP) + Coenzyme A  (cytoplasm)
   Genes: (SCO1271 or SCO2388 or SCO6564) and (SCO2389 or SCO0549 or SCO1267 or SCO1272)

21. Malonyl-ACP decarboxylase, EC 2.3.1, 4.1.1.87
   H+ + Malonyl-[acyl-carrier protein] → Acetyl-ACP + CO2  (cytoplasm)
   Genes: SCO0548

22. Propionyl-CoA-ACP transacylase
   acyl carrier protein + Propanoyl-CoA ⇌ Propionyl-ACP (n-C3:0ACP) + Coenzyme A  (cytoplasm)
   Genes: (SCO1271 or SCO2388 or SCO6564) and (SCO2389 or SCO0549 or SCO1267 or SCO1272)

23. glutaryl-CoA dehydrogenase (citosol), EC 1.3.8.6, 1.3.99.7
   Flavin adenine dinucleotide oxidized + Glutaryl-CoA + H+ → CO2 + Crotonoyl-CoA + Flavin adenine dinucleotide reduced  (cytoplasm)
   Genes: SCO1750

Genes: SCO1271, SCO2388, SCO6564, SCO2389, SCO0549, SCO1267, SCO1272, SCO5399, SCO6788, SCO1324, SCO4502, SCO6027, SCO1690, SCO2774, SCO6787, SCO2779, SCO6732, SCO0548, SCO1750

Subsystem: Fatty acid degradation